Cardiolipin Biosynthesis CL(16:0/16:0/14:0/16:1(9Z)) (SMP0672193)

Organism: Acinetobacter baylyi (strain ATCC 33305 / BD413 / ADP1)
Category: Metabolite Pathway / Metabolic
Propagated by homology from SMP0641411

Summary:
Phospholipids are membrane components in E. coli. The major phospholipids of E. coli are phosphatidylethanolamine, phosphatidylglycerol, and cardiolipin. All phospholipids contain sn-glycerol-3-phosphate esterified with fatty acids at the sn-1 and sn-2 positions. The reaction starts from a glycerone phosphate (dihydroxyacetone phosphate) produced in glycolysis. The glycerone phosphate is transformed into an sn-glycerol 3-phosphate (glycerol 3 phosphate) by NADPH-driven glycerol-3-phosphate dehydrogenase. sn-Glycerol 3-phosphate is transformed to a 1-acyl-sn-glycerol 3-phosphate (lysophosphatidic acid). This can be achieved by an sn-glycerol-3-phosphate acyltransferase that interacts either with a long-chain acyl-CoA or with an acyl-[acp]. The 1-acyl-sn-glycerol 3-phosphate is transformed into a 1,2-diacyl-sn-glycerol 3-phosphate (phosphatidic acid) through a 1-acylglycerol-3-phosphate O-acyltransferase. This compound is then converted into a CPD-diacylglycerol through a CTP phosphatidate cytididyltransferase. CPD-diacylglycerol can be transformed either into an L-1-phosphatidylserine or an L-1-phosphatidylglycerol-phosphate through a phosphatidylserine synthase or a phosphatidylglycerophosphate synthase, respectively. The L-1-phosphatidylserine transforms into L-1-phosphatidylethanolamine through a phosphatidylserine decarboxylase. On the other hand, L-1-phosphatidylglycerol-phosphate gets transformed into an L-1-phosphatidyl-glycerol through a phosphatidylglycerophosphatase. These 2 products combine to produce a cardiolipin and an ethanolamine. The L-1 phosphatidyl-glycerol can also interact with cardiolipin synthase resulting in a glycerol and a cardiolipin.